One subsystem of Path2Models BMID000000142090, a genome-scale metabolic model of Ralstonia solanacearum (strain Po82): 3 reactions and 4 genes.
The model assigns no subsystems; reactions are grouped by the KEGG pathway of their KEGG reaction, so a group may be only a fragment of its pathway. Arrows are two-way because the pipeline did not curate directions.

1. R08092, EC 1.3.99.-
   FADH2 + (2E)-5-methylhexa-2,4-dienoyl-CoA ⇌ 5-methylhex-4-enoyl-CoA + FAD  (intracellular)
   Genes: RSPO_c03132

2. 3-hydroxy-5-methylhex-4-enoyl-CoA hydro-lyase, EC 4.2.1.-, 4.2.1.17
   H2O + (2E)-5-methylhexa-2,4-dienoyl-CoA ⇌ 3-hydroxy-5-methylhex-4-enoyl-CoA  (intracellular)
   Genes: RSPO_c00636 or RSPO_c03100

3. 3-hydroxy-3-(4-methylpent-3-en-1-yl)glutaryl-CoA acetate-lyase (7-methyl-3-oxooct-6-enoyl-CoA-forming), EC 4.1.3.26, 4.1.3.4
   4 H(+) + acetate + 7-methyl-3-oxooct-6-enoyl-CoA OK ⇌ 4 H(+) + 3-hydroxy-3-(4-methylpent-3-en-1-yl)glutaryl-CoA(5-)  (intracellular)
   Genes: RSPO_c03147

Genes: RSPO_c03132, RSPO_c00636, RSPO_c03100, RSPO_c03147

Subsystem: Geraniol degradation